Cardiolipin Biosynthesis CL(8:0/13:0/23:0/i-24:0) (SMP0228645)

Organism: Homo sapiens
Category: Metabolite Pathway / Metabolic

Description:
Cardiolipin (CL) is an important component of the inner mitochondrial membrane where it constitutes about 20% of the total lipid composition. It is essential for the optimal function of numerous enzymes that are involved in mitochondrial energy metabolism (Wikipedia). Cardiolipin biosynthesis occurs mainly in the mitochondria, but there also exists an alternative synthesis route for CDP-diacylglycerol that takes place in the endoplasmic reticulum. This second route may supplement this pathway. All membrane-localized enzymes are coloured dark green in the image. First, dihydroxyacetone phosphate (or glycerone phosphate) from glycolysis is used by the cytosolic enzyme glycerol-3-phosphate dehydrogenase [NAD(+)] to synthesize sn-glycerol 3-phosphate. Second, the mitochondrial outer membrane enzyme glycerol-3-phosphate acyltransferase esterifies an acyl-group to the sn-1 position of sn-glycerol 3-phosphate to form 1-acyl-sn-glycerol 3-phosphate (lysophosphatidic acid or LPA). Third, the enzyme 1-acyl-sn-glycerol-3-phosphate acyltransferase converts LPA into phosphatidic acid (PA or 1,2-diacyl-sn-glycerol 3-phosphate) by esterifying an acyl-group to the sn-2 position of the glycerol backbone. PA is then transferred to the inner mitochondrial membrane to continue cardiolipin synthesis. Fourth, magnesium-dependent phosphatidate cytidylyltransferase catalyzes the conversion of PA into CDP-diacylglycerol. Fifth, CDP-diacylglycerol--glycerol-3-phosphate 3-phosphatidyltransferase synthesizes phosphatidylglycerophosphate (PGP). Sixth, phosphatidylglycerophosphatase and protein-tyrosine phosphatase dephosphorylates PGP to form phosphatidylglycerol (PG). Last, cardiolipin synthase catalyzes the synthesis of cardiolipin by transferring a phosphatidyl group from a second CDP-diacylglycerol to PG. It requires a divalent metal cation cofactor.

Reactions among these elements:
1. Dihydroxyacetone phosphate + NADH => Glycerol 3-phosphate + NAD; enzyme: Glycerol-3-phosphate dehydrogenase [NAD(+)], cytoplasmic (GPD1)
2. Octanoyl-CoA + Glycerol 3-phosphate => Coenzyme A + LysoPA(8:0/0:0); enzyme: Glycerol-3-phosphate acyltransferase (GPAM)
3. LysoPA(8:0/0:0) + Tridecanoyl-CoA => Coenzyme A + PA(8:0/13:0); enzyme: 1-Acyl-sn-glycerol-3-phosphate acyltransferase epsilon

Proteins:
Glycerol-3-phosphate dehydrogenase [NAD(+)], cytoplasmic (GPD1, P21695); 1-Acyl-sn-glycerol-3-phosphate acyltransferase epsilon (AGPAT5, Q9NUQ2); Phosphatidate cytidylyltransferase 2 (CDS2, O95674); CDP-diacylglycerol--glycerol-3-phosphate 3-phosphatidyltransferase, mitochondrial (PGS1, Q32NB8); Phosphatidylglycerophosphatase and protein-tyrosine phosphatase 1 (PTPMT1, Q8WUK0); Cardiolipin synthase (CRLS1, Q9UJA2); Glycerol-3-phosphate acyltransferase

Genes in the diagram:
GPAM

Metabolites:
Coenzyme A; Cytidine monophosphate; Cytidine triphosphate; Dihydroxyacetone phosphate; Glycerol 3-phosphate; Hydrogen Ion; LysoPA(8:0/0:0); NAD; NADH; Octanoyl-CoA; PA(8:0/13:0); PG(16:0/16:0); Phosphate; Pyrophosphate; Tridecanoyl-CoA; Water

References:
PMID 16678169, PMID 21173190, PMID 22409430, PMID 16460752, PMID 24549054, PMID 7772607, PMID 14702039, PMID 17974005